Transport in Tropheryma whipplei TW08/27
Subsystem of 218496.4 (emmamglass/reconstructor), a genome-scale metabolic model of Tropheryma whipplei TW08/27. It holds 49 reactions.
The model file names no subsystems; reactions are grouped by the subsystem or pathway that their identifiers have in BiGG, VMH, KEGG or MetaCyc, so a group may be only a fragment of its pathway.

1. Nitrite Reductase (rxn13735_c), EC 1.7.2.2
   H+ [extracellular] + Nitrite [extracellular] + 3 mql7 [extracellular] <=> 3 Menaquinone 7 [cytosol] + 2 H2O [cytosol] + NH3 [cytosol]

2. Co(III) Reductase: S. oneidensis (rxn13678_c)
   2 Co3+ [extracellular] + mql7 [extracellular] <=> 2 H+ [cytosol] + 2 Co2+ [cytosol] + Menaquinone 7 [cytosol]

3. cobalt (Co+2) transport out via proton antiport (periplasm) (rxn08240_c)
   H+ [extracellular] + Co2+ [extracellular] <=> H+ [cytosol] + Co2+ [cytosol]

4. succinate dehydrogenase (menaquinol 7:0 proton) (rxn13706_c), EC 1.3.99.1
   Fumarate [extracellular] + mql7 [extracellular] <=> Succinate [cytosol] + Menaquinone 7 [cytosol]

5. succinate transport, mitochondrial (rxn09713_c)
   Phosphate [extracellular] + Succinate [extracellular] <=> Phosphate [cytosol] + Succinate [cytosol]

6. glycerophoglycerol transport via diffusion (extracellular to periplasm) (rxn08562_c)
   Glycerophosphoglycerol [extracellular] <=> Glycerophosphoglycerol [cytosol]

7. magnesium (Mg+2) transport in/out via proton antiport (periplasm) (rxn08921_c)
   Mg [extracellular] + 2 H+ [extracellular] <=> 2 H+ [cytosol] + Mg [cytosol]

8. transport of (r)-3-hydroxybutanoate [extraorganism-cytosol](passive) (rxn12405_c)
   (R)-3-Hydroxybutanoate [extracellular] <=> (R)-3-Hydroxybutanoate [cytosol]

9. nitrite transport in via proton symport, reversible (periplasm) (rxn08998_c)
   H+ [extracellular] + Nitrite [extracellular] <=> H+ [cytosol] + Nitrite [cytosol]

10. Mitochondrial thiamine pyrophosphate carrier 1 (rxn13096_c)
   TPP [extracellular] <=> TPP [cytosol]

11. Squalene-2,3-epoxide endoplamic reticular transport (rxn09640_c)
   Squalene 2,3-oxide [extracellular] <=> Squalene 2,3-oxide [cytosol]

12. fatty acid peroxisomal transport (rxn09841_c)
   hexacosanoate [extracellular] <=> hexacosanoate [cytosol]

13. Light_rxn_2 (rxn31585_c)
   3 ADP [cytosol] + 3 Phosphate [extracellular] + 14 H+ [extracellular] <=> 3 H2O [cytosol] + 3 ATP [cytosol] + 11 H+ [cytosol]

14. calcium transport in/out via proton antiporter (rxn05514_c), EC 2.A.19.-.-
   Ca2+ [extracellular] + H+ [extracellular] <=> Ca2+ [cytosol] + H+ [cytosol]

15. manganese transport in via proton symport (rxn05618_c), EC 2.A.55.-.-
   Mn2+ [extracellular] + H+ [extracellular] <=> Mn2+ [cytosol] + H+ [cytosol]

16. D-Fructose 6-phosphate transport via proton symport (rxn12537_c)
   D-fructose-6-phosphate [extracellular] + H+ [extracellular] <=> H+ [cytosol] + D-fructose-6-phosphate [cytosol]

17. Fructose-6-phosphate transport via phosphate antiport (rxn05554_c)
   D-fructose-6-phosphate [extracellular] + 2 Phosphate [extracellular] <=> 2 Phosphate [cytosol] + D-fructose-6-phosphate [cytosol]

18. Cotransport of L-histidine and H+ (rxn44825_c)
   2 L-Histidine [extracellular] + 2 H+ [extracellular] <=> 2 H+ [cytosol] + 2 L-Histidine [cytosol]

19. phosphatidylserine mitochondrial  transport, yeast-specific (rxn09718_c)
   ps_BS [extracellular] <=> ps_BS [cytosol]

20. fumarate reductase, cytosolic/mitochondrial (rxn09753_c)
   FADH2 [extracellular] + Fumarate [extracellular] => FAD [cytosol] + Succinate [cytosol]

21. guanidinium:proton antiport (rxn46677_c)
   Carbamidine [extracellular] + 2 H+ [extracellular] <=> Carbamidine [cytosol] + 2 H+ [cytosol]

22. sodium proton antiporter (H:NA is 1.5) (rxn10179_c)
   3 H+ [extracellular] + 2 Na+ [extracellular] <=> 2 Na+ [cytosol] + 3 H+ [cytosol]

23. carboxymycobactin-Fe3-loading (rxn13439_c)
   carboxymycobactin-T--R8-carbon--final-carbon-is-carboxyl-group [extracellular] + fe3 [extracellular] <=> iron-III--chelated-carboxymycobactin-T--R8-carbon--final-carbon-is-carboxyl-group [cytosol]

24. tripeptide (LalaDgluMdap) transport via ABC system (periplasm) (rxn08003_c)
   L-alanine-D-glutamate-meso-2,6-diaminoheptanedioate [extracellular] + H2O [extracellular] + ATP [cytosol] <=> L-alanine-D-glutamate-meso-2,6-diaminoheptanedioate [cytosol] + ADP [cytosol] + Phosphate [cytosol] + H+ [cytosol]

25. Transport of dethiobiotin, mitochondrial (rxn13121_c)
   Dethiobiotin [extracellular] <=> Dethiobiotin [cytosol]

26. electrogenic potassium:proton antiport (rxn41398_c)
   K+ [extracellular] + 2 H+ [extracellular] <=> K+ [cytosol] + 2 H+ [cytosol]

27. Chloride/Proton Antiport (rxn08233_c)
   2 Cl- [extracellular] + H+ [extracellular] <=> H+ [cytosol] + 2 Cl- [cytosol]

28. ATP-dependent permease AUS1 (rxn33673_c)
   Episterol [extracellular] <=> Episterol [cytosol]

29. Nitrogen exchange, diffusion (rxn10577_c)
   N2 [extracellular] <=> N2 [cytosol]

30. L-Lysine Transport Out Via Proton Antiport Reversible (rxn05305_c)
   L-Lysine [extracellular] + H+ [extracellular] <=> L-Lysine [cytosol] + H+ [cytosol]

31. Cotransport of L-serine and H+ (rxn42988_c)
   2 L-Serine [extracellular] + 2 H+ [extracellular] <=> 2 L-Serine [cytosol] + 2 H+ [cytosol]

32. L-threonine  via sodium symport (periplasm) (rxn09306_c)
   L-Threonine [extracellular] + Na+ [extracellular] <=> L-Threonine [cytosol] + Na+ [cytosol]

33. D-Glucose Transport Via Pep:Pyr Pts (rxn05226_c)
   D-Glucose [extracellular] + Phosphoenolpyruvate [cytosol] => Pyruvate [cytosol] + D-glucose-6-phosphate [cytosol]

34. L-Valine Transport In Via Sodium Symport (rxn05242_c)
   L-Valine [extracellular] + Na+ [extracellular] <=> L-Valine [cytosol] + Na+ [cytosol]

35. Trans-Rxnbwi-115362.Ce.Maizeexp.Asn_Asn (rxn05220_c)
   L-Asparagine [extracellular] <=> L-Asparagine [cytosol]

36. sodium independent glutamine/arginine exchange (rxn27379_c)
   L-Arginine [extracellular] + L-Glutamine [extracellular] <=> L-Arginine [cytosol] + L-Glutamine [cytosol]

37. Trans-Rxnbwi-115637.Ce.Maizeexp.Pro_Pro (rxn05638_c)
   H+ [extracellular] + L-Proline [extracellular] <=> H+ [cytosol] + L-Proline [cytosol]

38. Cotransport of L-phenylalanine and H+ (rxn40745_c)
   2 L-Phenylalanine [extracellular] + 2 H+ [extracellular] <=> 2 L-Phenylalanine [cytosol] + 2 H+ [cytosol]

39. Cotransport of L-alanine and H+ (rxn47859_c)
   2 L-Alanine [extracellular] + 2 H+ [extracellular] <=> 2 L-Alanine [cytosol] + 2 H+ [cytosol]

40. O2 Transport (Diffusion), Nucleus (rxn34543_c)
   O2 [extracellular] <=> O2 [cytosol]

41. Cotransport of L-leucine and H+ (rxn46214_c)
   2 H+ [extracellular] + 2 L-Leucine [extracellular] <=> 2 H+ [cytosol] + 2 L-Leucine [cytosol]

42. Cotransport of L-cysteine and H+ (rxn47074_c)
   2 H+ [extracellular] + 2 L-Cysteine [extracellular] <=> 2 H+ [cytosol] + 2 L-Cysteine [cytosol]

43. L-Isoleucine Transport In Via Sodium Symport (rxn05241_c)
   L-Isoleucine [extracellular] + Na+ [extracellular] <=> L-Isoleucine [cytosol] + Na+ [cytosol]

44. Trans-Rxnbwi-115637.Ce.Maizeexp.Trp_Trp (rxn05663_c), EC 2.A.3.1.-
   L-Tryptophan [extracellular] + H+ [extracellular] <=> L-Tryptophan [cytosol] + H+ [cytosol]

45. aspartate-glutamate peroxisomal shuttle (rxn09865_c)
   L-Glutamate [extracellular] + L-Aspartate [extracellular] <=> L-Glutamate [cytosol] + L-Aspartate [cytosol]

46. Ferric Iron Updtake (Oxidizing), Plasma Membrane (rxn34424_c)
   O2 [extracellular] + 4 H+ [extracellular] + 4 Fe2+ [extracellular] <=> 2 H2O [cytosol] + 4 fe3 [cytosol]

47. Cotransport of L-methionine and H+ (rxn47471_c)
   2 L-Methionine [extracellular] + 2 H+ [extracellular] <=> 2 L-Methionine [cytosol] + 2 H+ [cytosol]

48. L-tyrosine transport via diffusion (extracellular to periplasm) (rxn09339_c)
   L-Tyrosine [extracellular] <=> L-Tyrosine [cytosol]

49. Cotransport of L-glycine and H+ (rxn42058_c)
   2 Glycine [extracellular] + 2 H+ [extracellular] <=> 2 Glycine [cytosol] + 2 H+ [cytosol]